One subsystem of 2420309.3 (emmamglass/PATHGENN), a genome-scale metabolic model of Streptococcus sp. FDAARGOS_521: 18 reactions and 15 genes.
The model file names no subsystems; reactions are grouped by the subsystem or pathway that their identifiers have in BiGG, VMH, KEGG or MetaCyc, so a group may be only a fragment of its pathway.
Identifiers like dex:HWD60_13890 are KEGG genes, often of other species, which seem to stand in for this genome's matching genes.

reaction | equation | compartment | EC | gene rule | PMID
2,3-Dehydroadipyl-Coa Hydratase | (3S)-3-Hydroxyadipyl-CoA <=> 5-Carboxy-2-pentenoyl-CoA + H2O | cytosol | 4.2.1.17 | dex:HWD60_13890 | -
Caffeoyl-CoA O-methyltransferase | Caffeoyl-CoA + S-Adenosyl-L-methionine <=> Feruloyl-CoA + S-Adenosyl-homocysteine + H+ | cytosol | 2.1.1.104 | bsto:C0V70_03435 | -
Acetaldehyde Dehydrogenase (Acetylating) | NAD + CoA + Acetaldehyde <=> NADH + Acetyl-CoA + H+ | cytosol | 1.2.1.10 | sag:SAG0053 | -
Succinyl-CoA:acetyl-CoA C-acyltransferase | Acetyl-CoA + Succinyl-CoA <=> 3-Oxoadipyl-CoA + CoA | cytosol | 2.3.1.-, 2.3.1.16, 2.3.1.174 | - | -
3-Hydroxyadipyl-Coa Dehydrogenase | NAD + (3S)-3-Hydroxyadipyl-CoA <=> 3-Oxoadipyl-CoA + NADH + H+ | cytosol | 1.1.1.157, 1.1.1.35 | sag:SAG1673 | -
Phenylalanine Transaminase | L-Glutamate + Phenylpyruvate <=> 2-Oxoglutarate + L-Phenylalanine | cytosol | 2.6.1.1, 2.6.1.5, 2.6.1.57 | mdv:C5Q96_00430 | -
Phenylalanine Ammonia-Lyase | L-Phenylalanine => NH3 + (E)-Cinnamate | cytosol | 4.3.1.24, 4.3.1.25, 4.3.1.5 | - | -
trans-Cinnamate,NADH:oxygen oxidoreductase (2,3-hydroxylating) | (E)-Cinnamate + NADH + O2 + H+ => cis-3-(3-Carboxyethenyl)-3,5-cyclohexadiene-1,2-diol + NAD | cytosol | 1.14.12.19 | labt:FIU93_08995 | -
rxn01039 | NADH + Acetate + 2 H+ + Benzoate <=> 2 H2O + NAD + (E)-Cinnamate | cytosol | - | - | -
L-phenylalanine:oxygen oxidoreductase (decarboxylating) | O2 + L-Phenylalanine => H2O + CO2 + 2-Phenylacetamide | cytosol | 1.11.1.21, 1.11.1.7, 1.13.12.9 | - | -
2-phenylacetamide amidohydrolase | 2-Phenylacetamide + H2O + H+ <=> PACT + NH3 | cytosol | 3.5.1.4 | sag:SAG1611 or lagg:B0E33_10030 or sag:SAG1474 | -
Phenylacetate-Coa Ligase | ATP + CoA + PACT => PPi + AMP + 2 H+ + Phenylacetyl-CoA | cytosol | 6.2.1.30 | dwd:DSCW_47150 or dba:Dbac_1405 | -
R09840 | H2O + Phenylacetyl-CoA => 2-phenylacetate + CoA + H+ | cytosol | 3.1.2.- | euc:EC1_17990 | -
2-hydroxy-6-ketononotrienedioate hydrolase | 2-Hydroxy-6-ketononatrienedioate + H2O => H+ + Fumarate + Oxopent-4-enoate | cytosol | 3.7.1.-, 3.7.1.14 | bww:bwei_1512 | -
2-oxopent-4-enoate hydratase | Oxopent-4-enoate + H2O <=> 4-Hydroxy-2-oxovalerate | cytosol | 4.2.1.80 | ebw:BWG_0239 | -
2-Hydroxy-6-Oxonona-2,4-Diene-1,9-Dioate Succinylhydrolase | 2-Hydroxy-6-oxonona-2,4-diene-1,9-dioate + H2O => Succinate + H+ + Oxopent-4-enoate | cytosol | 3.7.1.-, 3.7.1.14 | bww:bwei_1512 | -
3-phenylpropanoate,NADH:oxygen oxidoreductase (2,3-hydroxylating) | Phenylpropanoate + NADH + O2 + H+ => cis-3-(3-carboxyethyl)-3,5-cyclohexadiene-1,2-diol + NAD | cytosol | 1.14.12.19 | labt:FIU93_08995 | -
N-Benzoylglycine amidohydrolase | Hippurate + H2O <=> Glycine + Benzoate | cytosol | 3.5.1.32 | hrb:Hrubri_3191 | -

Genes: euc:EC1_17990, sag:SAG1611, lagg:B0E33_10030, sag:SAG1474, ebw:BWG_0239, dex:HWD60_13890, bsto:C0V70_03435, sag:SAG0053, mdv:C5Q96_00430, sag:SAG1673, bww:bwei_1512, labt:FIU93_08995, dwd:DSCW_47150, dba:Dbac_1405, hrb:Hrubri_3191

Subsystem: Phenylalanine metabolism